One subsystem of AGORA2 Salmonella enterica subsp enterica serovar Enteritidis str CDC 2010K 1882, a genome-scale metabolic model of Salmonella enterica subsp enterica serovar Enteritidis str CDC 2010K 1882, version 2.01: 17 reactions and 9 genes.

reaction | equation | compartment | EC | gene rule | PMID
8-amino-7-oxononanoate synthase | L-alanine + proton + Pimeloyl-CoA ⇌ 8-Amino-7-oxononanoate + Carbon dioxide + Coenzyme A | cytosol | 2.3.1.47 | - | -
adenosylmethionine-8-amino-7-oxononanoate transaminase | 8-Amino-7-oxononanoate + S-Adenosyl-L-methionine ⇌ S-Adenosyl-4-methylthio-2-oxobutanoate + 7,8-Diaminononanoate | cytosol | 2.6.1.62 | 882872.3.4741.peg | -
dethiobiotin synthase | ATP + Carbon dioxide + 7,8-Diaminononanoate → ADP + Dethiobiotin + 3 proton + hydrogenphosphate | cytosol | 6.3.3.3 | 882872.3.2253.peg or 882872.3.4737.peg | -
Biotin synthase | S-Adenosyl-L-methionine + Dethiobiotin + Sulfur → Biotin + 5-Deoxyadenosine + proton + L-methionine | cytosol | 2.8.1.6 | 882872.3.4740.peg | -
Biotin sulfoxide reductase | d-biotin d-sulfoxide + proton + Nicotinamide adenine dinucleotide - reduced → Biotin + Water + Nicotinamide adenine dinucleotide | cytosol | 1.-.-.- | SEEE1882_RS39210 | -
Biotin sulfoxide reductase | d-biotin d-sulfoxide + proton + Nicotinamide adenine dinucleotide phosphate - reduced → Biotin + Water + Nicotinamide adenine dinucleotide phosphate | cytosol | 1.-.-.- | SEEE1882_RS39210 | -
biotin-carboxyl-carrier-protein:carbon-dioxide ligase (ADP-forming) | Holocarboxylase (biotin covalent bound to Lys residue of apoC) + ATP + Bicarbonate → ADP + Carboxybiotin-carboxyl-carrier protein + proton + hydrogenphosphate | cytosol | - | SEEE1882_RS24395 and SEEE1882_RS24400 and SEEE1882_RS32275 and unknown gene | -
Malonyl-CoA methyltransferase BioC | S-Adenosyl-L-methionine + Malonyl-CoA → S-Adenosyl-L-homocysteine + Malonyl-CoA methyl ester | cytosol | 2.1.1.197 | - | -
Malonyl-CoA condensation catalyzed by FabH | proton + Malonyl-[acyl-carrier protein] + Malonyl-CoA methyl ester → 3-ketoglutaryl-ACP methyl ester + Carbon dioxide + Coenzyme A | cytosol | - | - | -
3-ketoacyl-ACP-reductase (FabG) | 3-ketoglutaryl-ACP methyl ester + proton + Nicotinamide adenine dinucleotide phosphate - reduced → 3-hydroxyglutaryl-ACP methyl ester + Nicotinamide adenine dinucleotide phosphate | cytosol | - | - | -
3-hydroxyacyl-ACP-dehydratase (FabZ) | 3-hydroxyglutaryl-ACP methyl ester → Enoylglutaryl-ACP methyl ester + Water | cytosol | - | - | -
Enoyl-ACP-reductase (FabI) | Enoylglutaryl-ACP methyl ester + proton + Nicotinamide adenine dinucleotide phosphate - reduced → Glutaryl-ACP methyl ester + Nicotinamide adenine dinucleotide phosphate | cytosol | - | - | -
Glutaryl-ACP condensation catalyzed by FabB or FabF | Glutaryl-ACP methyl ester + proton + Malonyl-[acyl-carrier protein] → 3-ketopimeloyl-ACP methyl ester + acyl carrier protein + Carbon dioxide | cytosol | - | - | -
3-ketoacyl-ACP-reductase (FabG) | 3-ketopimeloyl-ACP methyl ester + proton + Nicotinamide adenine dinucleotide phosphate - reduced → 3-hydroxypimeloyl-ACP methyl ester + Nicotinamide adenine dinucleotide phosphate | cytosol | - | - | -
3-hydroxyacyl-ACP-dehydratase (FabZ) | 3-hydroxypimeloyl-ACP methyl ester → Enoylpimeloyl-ACP methyl ester + Water | cytosol | - | - | -
Enoyl-ACP-reductase (FabI) | Enoylpimeloyl-ACP methyl ester + proton + Nicotinamide adenine dinucleotide phosphate - reduced → Nicotinamide adenine dinucleotide phosphate + Pimeloyl-ACP methyl ester | cytosol | - | - | -
Cleavage of ester from pimeloyl-ACP methyl ester (BioH) | Water + Pimeloyl-ACP methyl ester → proton + methanol + Pimeloyl-ACP | cytosol | 3.1.1.85 | 882872.3.3088_4.peg | -

Subsystem: Biotin metabolism